AGORA2 Escherichia coli W26: Lipopolysaccharide biosynthesis
Organism: Escherichia coli W26
30 reactions and 20 genes.

1. 3-deoxy-D-manno-octulosonic-acid 8-phosphate synthease, reversible, EC 2.5.1.55
   D-Arabinose 5-phosphate + H2O + Phosphoenolpyruvate <=> 3-Deoxy-D-manno-octulosonate 8-phosphate + phosphate  (cytosol)
   Genes: ECW26_RS04320

2. 3-deoxy-manno-octulosonate-8-phosphatase, EC 3.1.3.45
   H2O + 3-Deoxy-D-manno-octulosonate 8-phosphate => 3-Deoxy-D-manno-2-octulosonate + phosphate  (cytosol)
   Genes: ECW26_RS14930

3. 3-deoxy-manno-octulosonate cytidylyltransferase, EC 2.7.7.38
   CTP + 3-Deoxy-D-manno-2-octulosonate => CMP-3-deoxy-D-manno-octulosonate + Diphosphate  (cytosol)
   Genes: ECW26_RS05650

4. 3-deoxy-D-manno-octulosonic acid transferase, EC 2.4.99.13
   CMP-3-deoxy-D-manno-octulosonate + KDO-lipid IV(A) <=> CMP + H+ + KDO(2)-lipid IV(A)  (cytosol)

5. Endotoxin Synthesis (lauroyl transferase), EC 2.3.1.-
   Dodecanoyl-ACP (n-C12:0ACP) + KDO(2)-lipid IV(A) => acyl carrier protein + KDO(2)-lipid IV(A) with laurate  (cytosol)
   Genes: ECW26_RS01545 or ECW26_RS11350 or ECW26_RS04930

6. Endotoxin Synthesis (myristoyl transferase), EC 2.3.1.-
   KDO(2)-lipid IV(A) with laurate + Myristoyl-ACP (n-C14:0ACP) => acyl carrier protein + KDO(2)-lipid (A)  (cytosol)

7. heptosyltransferase I (LPS core synthesis), EC 2.4.1.-
   ADP-L-glycero-D-manno-heptose + KDO(2)-lipid (A) => ADP + H+ + heptosyl-kdo2-lipidA  (cytosol)
   Genes: ECW26_RS16730

8. heptosyltransferase II (LPS core synthesis), EC 2.4.1.-
   ADP-L-glycero-D-manno-heptose + heptosyl-kdo2-lipidA => ADP + H+ + heptosyl-heptosyl-kdo2-lipidA  (cytosol)
   Genes: ECW26_RS16725

9. LPS heptose kinase I (LPS core synthesis), EC 2.7.1.166
   ATP + heptosyl-heptosyl-kdo2-lipidA => ADP + H+ + phospho-heptosyl-heptosyl-kdo2-lipidA  (cytosol)
   Genes: ECW26_RS16765

10. heptosyltransferase III (LPS core synthesis), EC 2.4.1.-
   ADP-L-glycero-D-manno-heptose + phospho-heptosyl-heptosyl-kdo2-lipidA => ADP + H+ + heptosyl-phospho-heptosyl-heptosyl-kdo2-lipidA  (cytosol)
   Genes: ECW26_RS16775

11. LPS heptose kinase II (LPS core synthesis), EC 2.7.1.167
   ATP + heptosyl-phospho-heptosyl-heptosyl-kdo2-lipidA => ADP + H+ + phospho-heptosyl-phospho-heptosyl-heptosyl-kdo2-lipidA  (cytosol)
   Genes: ECW26_RS16750

12. 3-deoxy-D-manno-octulosonic acid transferase III (LPS core biosynthesis), EC 2.4.99.12
   CMP-3-deoxy-D-manno-octulosonate + phospho-heptosyl-phospho-heptosyl-heptosyl-kdo2-lipidA => CMP + H+ + kdo-phospho-heptosyl-phospho-heptosyl-heptosyl-kdo2-lipidA  (cytosol)

13. rhamnosyltransferase I (LPS core biosynthesis), EC 2.4.1.-
   dTDP-L-rhamnose + kdo-phospho-heptosyl-phospho-heptosyl-heptosyl-kdo2-lipidA => dTDP + H+ + inner core oligosaccharide lipid A (E coli)  (cytosol)

14. glucosyltransferase I (LPS core synthesis), EC 2.4.1.-
   inner core oligosaccharide lipid A (E coli) + UDPglucose => glucosyl-inner core oligosaccharide lipid A + H+ + UDP  (cytosol)
   Genes: ECW26_RS16770

15. galactosyltransferase I (LPS core synthesis), EC 2.4.1.-
   glucosyl-inner core oligosaccharide lipid A + UDPglucose => galactosyl-glucosyl-inner core oligosaccharide lipid A + H+ + UDP  (cytosol)

16. glucosyltransferase II (LPS core synthesis), EC 2.4.1.-
   galactosyl-glucosyl-inner core oligosaccharide lipid A + UDPglucose => glucosyl-galactosyl-glucosyl-inner core oligosaccharide lipid A + H+ + UDP  (cytosol)

17. glucosyltransferase III (LPS core synthesis), EC 2.4.1.-
   glucosyl-galactosyl-glucosyl-inner core oligosaccharide lipid A + UDPglucose => glucosyl-glucosyl-galactosyl-glucosyl-inner core oligosaccharide lipid A + H+ + UDP  (cytosol)
   Genes: ECW26_RS16745

18. heptosyltransferase IV (LPS core synthesis), EC 2.4.1.56
   ADP-L-glycero-D-manno-heptose + glucosyl-glucosyl-galactosyl-glucosyl-inner core oligosaccharide lipid A => ADP + core oligosaccharide lipid A + H+  (cytosol)

19. 3-deoxy-D-manno-octulosonic acid transferase, EC 2.4.99.12
   CMP-3-deoxy-D-manno-octulosonate + 2,3,23-Tetrakis(beta-hydroxymyristoyl)-D-glucosaminyl-1,6-beta-D-glucosamine 1,4-bisphosphate => CMP + H+ + KDO-lipid IV(A)  (cytosol)

20. sedoheptulose 7-phosphate isomerase (reversible), EC 5.3.1.-
   Sedoheptulose 7-phosphate <=> D-Glycero-D-manno-heptose 7-phosphate  (cytosol)

21. D-glycero-D-manno-heptose 7-phosphate kinase, EC 2.7.1.167, 2.7.7.70
   ATP + D-Glycero-D-manno-heptose 7-phosphate => ADP + D-Glycero-D-manno-heptose 1,7-bisphosphate + H+  (cytosol)

22. D-glycero-D-manno-heptose 1,7-bisphosphate phosphatase, EC 3.1.3.82, 3.1.3.83
   D-Glycero-D-manno-heptose 1,7-bisphosphate + H2O => D-Glycero-D-manno-heptose 1-phosphate + phosphate  (cytosol)
   Genes: ECW26_RS21005

23. D-glycero-D-manno-hepose 1-phosphate adenyltransferase, EC 2.7.1.167, 2.7.7.70
   ATP + D-Glycero-D-manno-heptose 1-phosphate + H+ => ADP-D-glycero-D-manno-heptose + Diphosphate  (cytosol)

24. ADP-D-glycero-D-manno-heptose epimerase, EC 5.1.3.20
   ADP-D-glycero-D-manno-heptose => ADP-L-glycero-D-manno-heptose  (cytosol)
   Genes: ECW26_RS16720

25. dTDP-4-dehydrorhamnose reductase, reversible, EC 1.1.1.133
   dTDP-4-dehydro-6-deoxy-L-mannose(2-) + H+ + NADPH <=> dTDP-L-rhamnose + NADP+  (cytosol)

26. UDP-3-O-acetylglucosamine deacetylase, EC 3.5.1.108
   H2O + UDP-3-O-(3-hydroxytetradecanoyl)-N-acetylglucosamine => Acetate + UDP-3-O-(3-hydroxytetradecanoyl)-D-glucosamine  (cytosol)
   Genes: ECW26_RS20510

27. UDP-3-O-(3-hydroxymyristoyl)glucosamine acyltransferase, EC 2.3.1.191
   (R)-3-Hydroxytetradecanoyl-[acyl-carrier protein] + UDP-3-O-(3-hydroxytetradecanoyl)-D-glucosamine => acyl carrier protein + H+ + UDP-2,3-bis(3-hydroxytetradecanoyl)glucosamine  (cytosol)
   Genes: ECW26_RS20890

28. Lipid A disaccaride synthase, EC 2.4.1.182
   2,3-Bis(3-hydroxytetradecanoyl)-beta-D-glucosaminyl 1-phosphate + UDP-2,3-bis(3-hydroxytetradecanoyl)glucosamine => H+ + Lipid A Disaccharide + UDP  (cytosol)
   Genes: ECW26_RS20905

29. Tetraacyldisaccharide 4kinase, EC 2.7.1.130
   ATP + Lipid A Disaccharide => ADP + H+ + 2,3,23-Tetrakis(beta-hydroxymyristoyl)-D-glucosaminyl-1,6-beta-D-glucosamine 1,4-bisphosphate  (cytosol)
   Genes: ECW26_RS05660

30. UDP-sugar hydrolase, EC 3.6.1.45
   H2O + UDP-2,3-bis(3-hydroxytetradecanoyl)glucosamine => 2 H+ + 2,3-Bis(3-hydroxytetradecanoyl)-beta-D-glucosaminyl 1-phosphate + UMP  (cytosol)
   Genes: ECW26_RS07500